Glycerolipid metabolism in Neisseria sicca
Subsystem of 490.6 (emmamglass/Bacterial_Pathogens_GENRE_Database), a genome-scale metabolic model of Neisseria sicca. It holds 5 reactions and 10 genes.
The model file names no subsystems; reactions are grouped by the subsystem or pathway that their identifiers have in BiGG, VMH, KEGG or MetaCyc, so a group may be only a fragment of its pathway.
Identifiers like nsi:A6J88_06175 are KEGG genes, often of other species, which seem to stand in for this genome's matching genes.

- H2O + NAD + D-Glyceraldehyde => NADH + 2 H+ + Glycerate in the cytosol. D-Glyceraldehyde:Nad+ Oxidoreductase (EC 1.2.1.3), encoded by nsi:A6J88_06175.
- Diglucosyl-diacylglycerol + Phosphatidylglycerol <=> Glycerophosphoglycoglycerolipid + 1,2-Diacyl-sn-glycerol in the cytosol. Phosphatidylglycerol:Membrane-Derived-Oligosaccharide-D-Glucose Glycerophosphotransferase (EC 2.7.8.20), encoded by paeh:H70357_28730 or hsd:SD1D_2114.
- 1,2-Diacyl-sn-glycerol + ATP <=> ADP + H+ + 1,2-diacyl-sn-glycerol 3-phosphate in the cytosol. ATP:1,2-diacylglycerol 3-phosphotransferase (EC 2.7.1.107), encoded by nsi:A6J88_07155 or apr:Apre_0330.
- CoA + 2 H+ + 1,2-diacyl-sn-glycerol 3-phosphate <=> 1-Acyl-sn-glycerol 3-phosphate + Acyl-CoA in the cytosol. Acyl-Coa:1-Acyl-Sn-Glycerol-3-Phosphate 2-O-Acyltransferase (EC 2.3.1.51), encoded by nsi:A6J88_13650 or nsi:A6J88_13485 or nsi:A6J88_06035.
- H+ + Glycerol-3-phosphate + Acyl-CoA <=> CoA + 1-Acyl-sn-glycerol 3-phosphate in the cytosol. acyl-CoA:sn-glycerol-3-phosphate 1-O-acyltransferase (EC 2.3.1.15), encoded by nsi:A6J88_06800 or nsi:A6J88_05275.